Aspergillus_fumigatus_gca_002234985.ASM223498v1-M--57.33766600515279 (zoey-rw/soil_microbe_GEMs): Reactions with no subsystem (part 2 of 2)
Organism: Aspergillus fumigatus
300 reactions and 88 genes.

reaction | equation | compartment | EC | gene rule | PMID
UF01238_m: L-Aspartate:phenylpyruvate aminotransferase (2.6.1.70) | L-aspartate + keto-phenylpyruvate <-> oxaloacetate(2-) + L-phenylalanine zwitterion | mitochondrion | - | - | -
UF01864_m: Oxaloacetate acetylhydrolase (3.7.1.1) | H2O + oxaloacetate(2-) -> H+ + acetate + oxalate(2-) | mitochondrion | - | - | -
UF01503_m: acetyl-CoA:oxalate CoA-transferase (2.8.3.19) | acetyl-CoA(4-) + oxalate(2-) <-> acetate + oxalyl-CoA(5-) | mitochondrion | - | - | -
UF01506_m: butanoyl-CoA:acetate CoA-transferase (2.8.3.8) | acetyl-CoA(4-) + butyrate <-> acetate + butyryl-CoA(4-) | mitochondrion | - | - | -
UF01508_m: acetoacetyl-CoA:acetate CoA-transferase (2.8.3.8) | acetoacetate + acetyl-CoA(4-) <-> acetoacetyl-CoA(4-) + acetate | mitochondrion | - | - | -
UF01063_m: acetyl-CoA:acetoacetyl-CoA C-acetyltransferase (thioester-hydrolysing. carboxymethyl-forming) (2.3.3.10) | acetoacetyl-CoA(4-) + acetyl-CoA(4-) + H2O -> coenzyme A(4-) + H+ + (S)-3-hydroxy-3-methylglutaryl-CoA | mitochondrion | - | OXN05381 or OXN09059 | -
UF00130_m: (R)-Mevalonate:NADP+ oxidoreductase (CoA acylating) (1.1.1.34) | 2 H+ + (S)-3-hydroxy-3-methylglutaryl-CoA + 2 NADPH(4-) -> (R)-mevalonate + coenzyme A(4-) + 2 NADP(3-) | mitochondrion | - | OXN06349 | -
UF01044_M: Acetyl-CoA:carnitine O-acetyltransferase (2.3.1.7) | acetyl-CoA(4-) + L-carnitine <-> O-acetyl-L-carnitine + coenzyme A(4-) | mitochondrion | 2.3.1.7 | OXN06814 | -
UF02876_M: (2.3.1.7) | coenzyme A(4-) + O-propanoylcarnitine <-> L-carnitine + propionyl-CoA(4-) | mitochondrion | 2.3.1.7 | OXN06814 | -
UF01038_m: propanoyl-CoA:formate C-propanoyltransferase (2.3.1.54) | 2-oxobutanoate + coenzyme A(4-) <-> formate + propionyl-CoA(4-) | mitochondrion | - | - | -
UF02378_m: Formate:tetrahydrofolate ligase (ADP-forming) (6.3.4.3) | ATP(4-) + formate + (6S)-5,6,7,8-tetrahydrofolate -> 10-formyltetrahydrofolate(2-) + ADP(3-) + phosphate | mitochondrion | - | OXN02409 | -
UF01291_m: ADP:thymidine 5'-phosphotransferase (2.7.1.118) | ADP(3-) + thymidine -> AMP(2-) + dTMP(2-) + H+ | mitochondrion | - | - | -
UF01290_m: AMP:thymidine 5'-phosphotransferase (2.7.1.114) | AMP(2-) + thymidine <-> adenosine + dTMP(2-) | mitochondrion | - | - | -
UF01115_m: purine-nucleoside phosphorylase (2.4.2.1) | adenosine + phosphate <-> alpha-D-ribose 1-phosphate(2-) + adenine | mitochondrion | - | OXN05340 | -
UF01118_m: Nicotinate D-ribonucleoside:orthophosphate ribosyltransferase (2.4.2.1) | nicotinate + H+ + alpha-D-ribose 1-phosphate(2-) <-> D-ribosylnicotinate + phosphate | mitochondrion | - | OXN05340 | -
UF01744_m: nicotinate D-ribonucleoside ribohydrolase (3.2.2.3) | H2O + D-ribosylnicotinate <-> H+ + nicotinate + D-ribose | mitochondrion | - | OXN08544 | -
UF01129_m: cytidine:orthophosphate D-ribosyltransferase (2.4.2.2) | cytidine + phosphate <-> cytosine + alpha-D-ribose 1-phosphate(2-) | mitochondrion | - | - | -
UF02227_m: D-Ribose 1.5-phosphomutase (5.4.2.2|5.4.2.7) | alpha-D-ribose 1-phosphate(2-) <-> aldehydo-D-ribose 5-phosphate(2-) | mitochondrion | - | OXN08158 | -
UF00863_m: sedoheptulose-7-phosphate:D-glyceraldehyde-3-phosphate glycolaldehyde transferase (2.2.1.1) | aldehydo-D-ribose 5-phosphate(2-) + D-xylulose 5-phosphate <-> sedoheptulose 7-phosphate(2-) + D-glyceraldehyde 3-phosphate(2-) | mitochondrion | - | OXN10972 | -
UF00864_m: D-Fructose 6-phosphate:D-glyceraldehyde-3-phosphate glycolaldehyde transferase (2.2.1.1) | D-erythrose 4-phosphate(2-) + D-xylulose 5-phosphate <-> beta-D-fructofuranose 6-phosphate(2-) + D-glyceraldehyde 3-phosphate(2-) | mitochondrion | - | OXN10972 | -
UF00865_m: sedoheptulose-7-phosphate:D-glyceraldehyde-3-phosphate glyceronetransferase (2.2.1.2) | D-glyceraldehyde 3-phosphate(2-) + sedoheptulose 7-phosphate(2-) <-> D-erythrose 4-phosphate(2-) + beta-D-fructofuranose 6-phosphate(2-) | mitochondrion | - | OXN08321 | -
UF02171_m: D-mannose-6-phosphate aldose-ketose-isomerase (5.3.1.8) | beta-D-fructofuranose 6-phosphate(2-) <-> alpha-D-mannose 6-phosphate(2-) | mitochondrion | - | OXN05737 | -
UF01924_m: D-fructose-1.6-bisphosphate D-glyceraldehyde-3-phosphate-lyase (glycerone-phosphate-forming) (4.1.2.13) | beta-D-fructofuranose 1,6-bisphosphate(4-) <-> glycerone phosphate + D-glyceraldehyde 3-phosphate(2-) | mitochondrion | - | OXN05497 | -
UF02170_m: D-ribose-5-phosphate aldose-ketose-isomerase (5.3.1.6) | D-ribulose 5-phosphate <-> aldehydo-D-ribose 5-phosphate(2-) | mitochondrion | - | OXN02067 | -
UF01315_m: ATP:adenosine 5'-phosphotransferase (2.7.1.20|2.7.1.74) | adenosine + ATP(4-) <-> ADP(3-) + AMP(2-) + H+ | mitochondrion | - | OXN09428 | -
UF01405_m: ATP:3-phospho-D-glycerate 1-phosphotransferase (2.7.2.3) | 3-phosphonato-D-glyceroyl phosphate(4-) + ADP(3-) <-> 3-phosphonato-D-glycerate(3-) + ATP(4-) | mitochondrion | - | OXN08075 | -
UF02225_m: D-phosphoglycerate 2.3-phosphomutase (5.4.2.11|5.4.2.12) | 3-phosphonato-D-glycerate(3-) <-> 2-phosphonato-D-glycerate(3-) | mitochondrion | - | OXN03346 | -
UF01968_m: 2-phospho-D-glycerate hydro-lyase (phosphoenolpyruvate-forming) (4.2.1.11) | 2-phosphonato-D-glycerate(3-) <-> H2O + phosphonatoenolpyruvate | mitochondrion | - | OXN08648 | -
UF01323_m: ATP:riboflavin 5'-phosphotransferase (2.7.1.26) | ATP(4-) + riboflavin(1-) -> ADP(3-) + FMN(3-) + H+ | mitochondrion | - | OXN08740 | -
UF01448_m: ATP:GDP phosphotransferase (2.7.4.6) | ATP(4-) + GDP(3-) <-> ADP(3-) + GTP(4-) | mitochondrion | - | OXN09334 | -
UF01452_m: ATP:dTDP phosphotransferase (2.7.4.6) | ATP(4-) + dTDP(3-) <-> ADP(3-) + dTTP(4-) | mitochondrion | - | OXN09334 | -
UF01453_m: ATP:dGDP phosphotransferase (2.7.4.6) | ATP(4-) + dGDP(3-) <-> ADP(3-) + dGTP(4-) | mitochondrion | - | OXN09334 | -
UF01454_m: ATP:dUDP phosphotransferase (2.7.4.6) | ATP(4-) + dUDP(3-) <-> ADP(3-) + dUTP(4-) | mitochondrion | - | OXN09334 | -
UF01455_m: ATP:dCDP phosphotransferase (2.7.4.6) | ATP(4-) + dCDP(3-) <-> ADP(3-) + dCTP(4-) | mitochondrion | - | OXN09334 | -
UF01436_m: nucleoside-phosphate kinase (2.7.4.4) | dCTP(4-) + UMP(2-) -> dCDP(3-) + UDP(3-) | mitochondrion | - | - | -
UF01365_m: dUTP:uridine 5'-phosphotransferase (2.7.1.48) | dUTP(4-) + uridine <-> dUDP(3-) + H+ + UMP(2-) | mitochondrion | - | OXN07402 | -
UF01427_m: nucleoside-phosphate kinase (2.7.4.4) | AMP(2-) + dTTP(4-) -> ADP(3-) + dTDP(3-) | mitochondrion | - | - | -
UF01380_m: nucleoside kinase (2.7.1.73) | adenosine + GTP(4-) -> AMP(2-) + GDP(3-) + H+ | mitochondrion | - | - | -
UF01335_m: ATP:(R)-mevalonate 5-phosphotransferase (2.7.1.36) | ATP(4-) + (R)-mevalonate -> (R)-5-phosphonatomevalonate(3-) + ADP(3-) + H+ | mitochondrion | - | OXN08276 | -
UF01416_m: ATP:(R)-5-phosphomevalonate phosphotransferase (2.7.4.2) | (R)-5-phosphonatomevalonate(3-) + ATP(4-) -> (R)-5-diphosphonatomevalonate(4-) + ADP(3-) | mitochondrion | - | OXN05157 | -
UF01893_m: ATP:(R)-5-diphosphomevalonate carboxy-lyase (adding ATP) (4.1.1.33) | (R)-5-diphosphonatomevalonate(4-) + ATP(4-) -> ADP(3-) + CO2 + isopentenyl diphosphate + phosphate | mitochondrion | - | OXN10598 | -
UF01145_M: (2.5.1.-) | isopentenyl diphosphate + all-trans-pentaprenyl diphosphate(3-) -> all-trans-hexaprenyl diphosphate + diphosphate(3-) | mitochondrion | 2.5.1.- | - | -
UF01149_m: Dimethylallyl-diphosphate:isopentenyl-diphosphate dimethylallyltranstransferase (2.5.1.1) | dimethylallyl diphosphate + isopentenyl diphosphate -> geranyl diphosphate(3-) + diphosphate(3-) | mitochondrion | - | OXN05727 | -
UF01150_m: Geranyl-diphosphate:isopentenyl-diphosphate geranyltrans-transferase (2.5.1.10) | geranyl diphosphate(3-) + isopentenyl diphosphate -> 2-trans,6-trans-farnesyl diphosphate(3-) + diphosphate(3-) | mitochondrion | - | OXN05727 | -
UF02175_m: Isopentenyl-diphosphate delta3-delta2-isomerase (5.3.3.2) | isopentenyl diphosphate <-> dimethylallyl diphosphate | mitochondrion | - | OXN04403 | -
UF01748_m: S-Adenosyl-L-homocysteine hydrolase (3.3.1.1) | S-adenosyl-L-homocysteine zwitterion + H2O + H+ <-> adenosine + L-homocysteine zwitterion | mitochondrion | - | OXN07037 | -
UF00828_m: 5-Methyltetrahydrofolate:L-homocysteine S-methyltransferase (2.1.1.13) | L-methionine zwitterion + (6S)-5,6,7,8-tetrahydrofolate <-> 5-methyltetrahydrofolate(2-) + L-homocysteine zwitterion | mitochondrion | - | - | -
UF01064_m: propanoyl-CoA:glyoxylate C-propanoyltransferase (thioester-hydrolysing. 2-carboxyethyl-forming);2-hydroxyglutarate glyoxylate-lyase (CoA-propanoylating) (2.3.3.11) | glyoxylate + H2O + propionyl-CoA(4-) -> (R)-2-hydroxyglutarate + coenzyme A(4-) + H+ | mitochondrion | - | - | -
UF01040_m: acetyl-CoA:putrescine N-acetyltransferase (2.3.1.57) | acetyl-CoA(4-) + putrescine <-> N-acetylputrescinium(1+) + coenzyme A(4-) + H+ | mitochondrion | - | - | -
UF01777_m: N-Acetylputrescine acetylhydrolase (3.5.1.62) | N-acetylputrescinium(1+) + H2O <-> acetate + putrescine | mitochondrion | - | - | -
UF01509_m: acetate CoA-transferase (2.8.3.8) | acetate + octanoyl-CoA(4-) <-> acetyl-CoA(4-) + octanoate | mitochondrion | - | - | -
UF01511_m: Butanoyl-CoA:acetoacetate CoA-transferase (2.8.3.9) | acetoacetate + butyryl-CoA(4-) <-> acetoacetyl-CoA(4-) + butyrate | mitochondrion | - | - | -
UF01551_m: long-chain fatty-acyl-CoA hydrolase (3.1.2.11) | acetoacetyl-CoA(4-) + H2O -> acetoacetate + coenzyme A(4-) + H+ | mitochondrion | - | - | -
UF00474_m: Glyoxylate:NADP+ oxidoreductase (CoA-oxalylating) (1.2.1.17) | oxalyl-CoA(5-) + NADPH(4-) + H+ -> coenzyme A(4-) + glyoxylate + NADP(3-) | mitochondrion | - | - | -
UF01219_m: Glycine:2-oxoglutarate aminotransferase (2.6.1.4) | L-glutamate + glyoxylate <-> 2-oxoglutarate + glycine zwitterion | mitochondrion | - | - | -
UF01218_m: L-2-aminoadipate:2-oxoglutarate aminotransferase (2.6.1.39) | 2-oxoadipate(2-) + L-glutamate <-> L-2-aminoadipate(1-) + 2-oxoglutarate | mitochondrion | - | OXN09778 | -
UF01235_m: 3-Hydroxy-L-kynurenine:2-oxoglutarate aminotransferase (2.6.1.7) (?) | 2-oxoadipate(2-) + 3-hydroxy-L-kynurenine <-> 4-(2-amino-3-hydroxyphenyl)-2,4-dioxobutanoate + L-2-aminoadipate(1-) | mitochondrion | - | OXN09680 | -
UF01236_m: 3-Hydroxy-L-kynurenine:2-oxoglutarate aminotransferase (2.6.1.7) | 2-oxoglutarate + 3-hydroxy-L-kynurenine <-> 4-(2-amino-3-hydroxyphenyl)-2,4-dioxobutanoate + L-glutamate | mitochondrion | - | OXN09680 | -
UF01210_m: L-3-amino-isobutanoate:2-oxoglutarate aminotransferase (2.6.1.22) | L-glutamate + (S)-methylmalonate semialdehyde -> (S)-3-aminoisobutyric acid zwitterion + 2-oxoglutarate | mitochondrion | - | OXN08227 | -
UF01225_m: L-methionine:2-oxo-acid aminotransferase | 2-oxoglutarate + L-methionine zwitterion -> 4-methylthio-2-oxobutanoate + L-glutamate | mitochondrion | - | OXN09778 | -
UF01240_m: L-Methionine:glyoxylate aminotransferase (2.6.1.73) | glyoxylate + L-methionine zwitterion <-> 4-methylthio-2-oxobutanoate + glycine zwitterion | mitochondrion | - | - | -
UF01223_m: L-Serine:glyoxylate aminotransferase (2.6.1.45) | glyoxylate + L-serine zwitterion -> glycine zwitterion + 3-hydroxypyruvate | mitochondrion | - | OXN10074 | -
UF01884_m: Oxalate carboxy-lyase (4.1.1.2) | oxalate(2-) + H+ -> CO2 + formate | mitochondrion | - | - | -
UF00271_M: (1.1.1.86) | (S)-2-acetyl-2-hydroxybutanoate + H+ + NADPH(4-) -> (2R,3R)-2,3-dihydroxy-3-methylpentanoate + NADP(3-) | mitochondrion | 1.1.1.86 | OXN10448 | -
UF01553_C: [acyl-carrier-protein] hydrolase (3.1.2.14|3.1.2.21) | pimeloyl-[acp] + H2O -> pimelate(2-) + holo-[acp] + H+ | cytosol | 3.1.2.14, 3.1.2.21 | - | -
UF01583_C: long-chain fatty-acyl-CoA hydrolase (3.1.2.2|3.1.2.20) | H2O + myristoyl-CoA(4-) -> coenzyme A(4-) + H+ + tetradecanoate | cytosol | 3.1.2.2, 3.1.2.20 | OXN08881 | -
UF01497_C: acetyl-CoA transferase (2.8.3.-) | acetate + myristoyl-CoA(4-) <-> acetyl-CoA(4-) + tetradecanoate | cytosol | 2.8.3.- | - | -
UF01503_C: acetyl-CoA:oxalate CoA-transferase (2.8.3.19) | acetyl-CoA(4-) + oxalate(2-) <-> acetate + oxalyl-CoA(5-) | cytosol | 2.8.3.19 | - | -
UF01606_C: (3.1.3.-) | H2O + aldehydo-D-ribose 5-phosphate(2-) -> phosphate + D-ribose | cytosol | 3.1.3.- | - | -
UF01665_C: adenosine-3'.5'-bisphosphate 3'-phosphohydrolase (3.1.3.7) | H2O + adenosine 3',5'-bismonophosphate(4-) -> AMP(2-) + phosphate | cytosol | 3.1.3.7 | OXN05310 or OXN02956 | -
UF01975_C: 2.5-diamino-6-(5-phospho-D-ribosylamino)pyrimidin-4(3H)-one cyclohydrolase (4.2.1.160) | 2,5-diamino-4-hydroxy-6-(5-phosphonatoribosylamino)pyrimidine -> 7,8-dihydroneopterin 3'-phosphate(2-) + H2O | cytosol | 4.2.1.160 | - | -
UF02234_C: (5.4.99.28) | 2,5-diamino-6-(1-D-ribitylamino)pyrimidin-4(3H)-one 5'-phosphate(2-) + H2O + H+ -> 5-amino-6-(5-phosphoribitylamino)uracil(2-) + ammonium | cytosol | 5.4.99.28 | OXN05007 | -
UF01610_C: (3.1.3.-) | 5-amino-6-(5-phosphoribitylamino)uracil(2-) + H2O -> 5-amino-6-(D-ribitylamino)uracil + phosphate | cytosol | 3.1.3.- | - | -
UF02366_C: (R)-pantoate:beta-alanine ligase (ADP-forming) (6.3.2.44) | beta-alanine zwitterion + ATP(4-) + (R)-pantoate -> ADP(3-) + H+ + phosphate + (R)-pantothenate | cytosol | 6.3.2.44 | - | -
UF02397_C: artificial | 0.5665 (9Z)-palmitoleoyl-CoA + 0.2503 (9Z)-oleoyl-CoA + 0.1533 palmitoyl-CoA(4-) + 0.0184 stearoyl-CoA(4-) + 0.0115 myristoyl-CoA(4-) -> acyl-CoA | cytosol | - | - | -
UF02405_C: artificial | 4.9208 Chitin monomer -> chitin 1 g | cytosol | - | - | -
UF02406_C: artificial | 0.954 dATP(4-) + 0.636 dCTP(4-) + 0.636 dGTP(4-) + 0.954 dTTP(4-) + H2O + 3.179 H+ -> DNA 1 g + 3.179 diphosphate(3-) | cytosol | - | - | -
UF02407_C: artificial | 6.1736 (1->3)-beta-D-glucan -> (1->3)-beta-D-glucan 1 g | cytosol | - | - | -
UF02413_C: artificial | 1.1252 Ala-tRNA(Ala) + 0.3941 Arg-tRNA(Arg) + 0.2494 Asn-tRNA(Asn) + 0.7296 Asp-tRNA(Asp) + 0.0162 Cys-tRNA(Cys) + 0.2585 Gln-tRNA(Gln) + 0.7402 Glu-tRNA(Glu) + 0.7122 Gly-tRNA(Gly) + 18.0785 GTP(4-) + 19.0785 H2O + 0.1626 His-tRNA(His) + 0.4726 Ile-tRNA(Ile) + 0.7269 Leu-tRNA(Leu) + 0.7019 Lys-tRNA(Lys) + 0.1243 Met-tRNA(Met) + 0.3284 Phe-tRNA(Phe) + 0.4039 Pro-tRNA(Pro) + 0.4547 Ser-tRNA(Ser) + 0.4694 Thr-tRNA(Thr) + 0.0697 Trp-tRNA(Trp) + 0.2502 Tyr-tRNA(Tyr) + 0.649 Val-tRNA(Val) -> 18.0785 GDP(3-) + 26.7439 H+ + 18.0785 phosphate + protein + 1.1252 TRNA(Ala) + 0.3941 TRNA(Arg) + 0.2494 TRNA(Asn) + 0.7296 TRNA(Asp) + 0.0162 TRNA(Cys) + 0.2585 TRNA(Gln) + 0.7402 tRNA(Glu) + 0.7122 TRNA(Gly) + 0.1626 TRNA(His) + 0.4726 TRNA(Ile) + 0.7269 TRNA(Leu) + 0.7019 TRNA(Lys) + 0.1243 TRNA(Met) + 0.3284 TRNA(Phe) + 0.4039 TRNA(Pro) + 0.4547 TRNA(Ser) + 0.4694 TRNA(Thr) + 0.0697 TRNA(Trp) + 0.2502 TRNA(Tyr) + 0.649 TRNA(Val) | cytosol | - | - | -
UF02414_C: artificial | 0.716 ATP(4-) + 0.697 CTP(4-) + 0.718 GTP(4-) + H2O + 3.064 H+ + 0.934 UTP(4-) -> 3.064 diphosphate(3-) + RNA 1 g | cytosol | - | - | -
UF02417_R: artificial | 2.52112 cholesterol -> cholesterol 1g | endoplasmic reticulum | - | - | -
UF02416_R: artificial | 0.96 cholesterol 1g + 0.04 zymosterol -> sterol | endoplasmic reticulum | - | - | -
UF02419_R: artificial | 2.59985 zymosterol -> zymosterol | endoplasmic reticulum | - | - | -
UF02420_C: artificial | 2.9211 alpha,alpha-trehalose -> Trehalose 1 g | cytosol | - | - | -
UF02452_M: proton leakage | H+ (hi_m) -> H+ (h_m) | mitochondrion | - | - | -
UF02456_C: Phosphatidate 1 g (monounsaturated) transport | 2 H+ + phosphatidate -> 0.6582 phosphatidate 1 g (monounsaturated) | cytosol | - | - | -
UF02459_TCM: Phosphocholine 1 g (monounsaturated) transport | 1,2-diacyl-sn-glycero-3-phosphocholine -> 0.7454 Phosphocholine 1 g (monounsaturated) | cytosol | - | - | -
UF02460_TCM: phosphatidylethanolamine zwitterion transport | phosphatidylethanolamine zwitterion -> 0.7033 phosphatidylethanolamine 1 g (monounsaturated) | cytosol | - | - | -
UF02468_TCM: 3-sn-phosphatidyl-L-serine(1-) transport | H+ + 3-sn-phosphatidyl-L-serine(1-) -> 0.7463 phosphoserine 1 g (monounsaturated) | cytosol | - | - | -
UF02471_TCM: 1-phosphatidyl-1D-myo-inositol 1 gram (monounsaturated) | H+ + 1-phosphatidyl-1D-myo-inositol(1-) -> 0.8214 1-phosphatidyl-1D-myo-inositol 1 gram (monounsaturated) | cytosol | - | - | -
UF02881_C: NoEC | 5'-deoxyadenosine + H2O -> adenine + D-5-deoxyribose | cytosol | - | - | -
UF02882_C: NoEC | D-5-deoxyribose + ATP(4-) + H+ -> ADP(3-) + D-5-deoxyribose 1-phosphate | cytosol | - | - | -
UF02878_C: NoEC | D-5-deoxyribose 1-phosphate <-> D-5-deoxyribulose 1-phosphate | cytosol | - | - | -
UF02879_C: NoEC | D-5-deoxyribulose 1-phosphate <-> glycerone phosphate + acetaldehyde + 2 H+ | cytosol | - | - | -
UF02890_M: NoEC | N-acetyl-L-glutamate 5-semialdehyde + H2O -> acetate + L-glutamic 5-semialdehyde zwitterion + H+ | mitochondrion | - | - | -
UF02906_m: spontaneous reaction | L-glutamic 5-semialdehyde zwitterion <-> (S)-1-pyrroline-5-carboxylate + H2O + H+ | mitochondrion | - | - | -
UF00103_r: (S)-Lactate:NAD+ oxidoreductase (1.1.1.27) | (S)-lactate + NAD(1-) <-> pyruvate + H+ + NADH(2-) | endoplasmic reticulum | - | OXN01898 | -
UF00231_r: (S)-malate:NAD+ oxidoreductase (1.1.1.37|1.1.1.299) | (S)-malate + NAD(1-) <-> oxaloacetate(2-) + H+ + NADH(2-) | endoplasmic reticulum | - | OXN10701 or OXN05346 | -
UF00759_r: glycine cleavage system (1.4.4.2|1.8.1.4|2.1.2.10) | (6S)-5,6,7,8-tetrahydrofolate + glycine zwitterion + NAD(1-) <-> (6R)-5,10-methylenetetrahydrofolate(2-) + CO2 + NADH(2-) + ammonium | endoplasmic reticulum | - | OXN08157 | -
UF00810_r: Dihydrolipoamide:NAD+ oxidoreductase (1.8.1.4) | (R)-dihydrolipoamide + NAD(1-) <-> H+ + (R)-lipoamide + NADH(2-) | endoplasmic reticulum | - | OXN08157 | -
UF00758_r: glycine:lipoylprotein oxidoreductase (decarboxylating and acceptor-aminomethylating) (1.4.4.2) | (R)-lipoamide + glycine zwitterion -> S-aminomethyldihydrolipoamide + CO2 | endoplasmic reticulum | - | OXN07010 | -
UF00851_r: S-aminomethyldihydrolipoylprotein:(6S)-tetrahydrofolate aminomethyltransferase (ammonia-forming) (2.1.2.10) | S-aminomethyldihydrolipoamide + (6S)-5,6,7,8-tetrahydrofolate + H+ -> (R)-dihydrolipoamide + (6R)-5,10-methylenetetrahydrofolate(2-) + ammonium | endoplasmic reticulum | - | OXN08425 | -
UF00307_r: (1.1.99.40) | 2-oxoglutarate + (S)-malate <-> (R)-2-hydroxyglutarate + oxaloacetate(2-) | endoplasmic reticulum | - | OXN07611 | -
UF00309_r: (R)-2-hydroxyglutarate:pyruvate oxidoreductase [(R)-lactate-forming] (1.1.99.40) | 2-oxoglutarate + (R)-lactate <-> (R)-2-hydroxyglutarate + pyruvate | endoplasmic reticulum | - | OXN07611 | -
UF01201_r: putrescine:pyruvate aminotransferase (2.6.1.113) | putrescine + pyruvate <-> 4-ammoniobutanal + L-alanine zwitterion | endoplasmic reticulum | - | - | -
UF01228_r: L-tyrosine:pyruvate aminotransferase (2.6.1.58) | 3-(4-hydroxyphenyl)pyruvate + L-alanine zwitterion <-> pyruvate + L-tyrosine zwitterion | endoplasmic reticulum | - | - | -
UF01202_r: L-alanine:oxaloacetate aminotransferase (2.6.1.12) | L-aspartate + pyruvate -> L-alanine zwitterion + oxaloacetate(2-) | endoplasmic reticulum | - | - | -
UF01229_r: L-phenylalanine:pyruvate aminotransferase (2.6.1.58) | L-phenylalanine zwitterion + pyruvate <-> L-alanine zwitterion + keto-phenylpyruvate | endoplasmic reticulum | - | - | -
UF01239_r: L-Lysine:pyruvate aminotransferase (2.6.1.71) | L-lysinium + pyruvate <-> L-2-aminoadipate 6-semialdehyde + L-alanine zwitterion | endoplasmic reticulum | - | - | -
UF01216_r: L-Lysine:2-oxoglutarate 6-aminotransferase (2.6.1.36) | 2-oxoglutarate + L-lysinium <-> L-2-aminoadipate 6-semialdehyde + L-glutamate | endoplasmic reticulum | - | - | -
UF01198_r: L-Phenylalanine:2-oxoglutarate aminotransferase (2.6.1.1|2.6.1.5|2.6.1.9|2.6.1.57) | L-glutamate + keto-phenylpyruvate <-> 2-oxoglutarate + L-phenylalanine zwitterion | endoplasmic reticulum | - | OXN04797 or OXN09293 or OXN06692 | -
UF01199_r: L-tyrosine:2-oxoglutarate aminotransferase (2.6.1.1|2.6.1.5|2.6.1.9|2.6.1.57) | 3-(4-hydroxyphenyl)pyruvate + L-glutamate <-> 2-oxoglutarate + L-tyrosine zwitterion | endoplasmic reticulum | - | OXN04797 or OXN09293 or OXN06692 | -
UF01213_r: putrescine:2-oxoglutarate aminotransferase (2.6.1.29) | 2-oxoglutarate + putrescine -> 4-ammoniobutanal + L-glutamate | endoplasmic reticulum | - | - | -
UF01218_r: L-2-aminoadipate:2-oxoglutarate aminotransferase (2.6.1.39) | 2-oxoadipate(2-) + L-glutamate <-> L-2-aminoadipate(1-) + 2-oxoglutarate | endoplasmic reticulum | - | OXN09778 | -
UF01235_r: 3-Hydroxy-L-kynurenine:2-oxoglutarate aminotransferase (2.6.1.7) (?) | 2-oxoadipate(2-) + 3-hydroxy-L-kynurenine <-> 4-(2-amino-3-hydroxyphenyl)-2,4-dioxobutanoate + L-2-aminoadipate(1-) | endoplasmic reticulum | - | OXN09680 | -
UF01236_r: 3-Hydroxy-L-kynurenine:2-oxoglutarate aminotransferase (2.6.1.7) | 2-oxoglutarate + 3-hydroxy-L-kynurenine <-> 4-(2-amino-3-hydroxyphenyl)-2,4-dioxobutanoate + L-glutamate | endoplasmic reticulum | - | OXN09680 | -
UF01219_r: Glycine:2-oxoglutarate aminotransferase (2.6.1.4) | L-glutamate + glyoxylate <-> 2-oxoglutarate + glycine zwitterion | endoplasmic reticulum | - | - | -
UF01215_r: Glycine:oxaloacetate aminotransferase (2.6.1.35) | glycine zwitterion + oxaloacetate(2-) <-> L-aspartate + glyoxylate | endoplasmic reticulum | - | - | -
UF01240_r: L-Methionine:glyoxylate aminotransferase (2.6.1.73) | glyoxylate + L-methionine zwitterion <-> 4-methylthio-2-oxobutanoate + glycine zwitterion | endoplasmic reticulum | - | - | -
UF01246_r: 4-aminobutanoate:glyoxylate aminotransferase (2.6.1.96) | 4-aminobutanoate + glyoxylate + H+ <-> glycine zwitterion + succinicate semialdehyde(1-) | endoplasmic reticulum | - | - | -
UF01247_r: 4-aminobutanoate:pyruvate aminotransferase (2.6.1.96) | L-alanine zwitterion + succinicate semialdehyde(1-) <-> 4-aminobutanoate + pyruvate + H+ | endoplasmic reticulum | - | - | -
UF00853_c: 5.10-Methylenetetrahydrofolate:3-methyl-2-oxobutanoate hydroxymethyltransferase (2.1.2.11) | 3-methyl-2-oxobutanoate + H2O + (6R)-5,10-methylenetetrahydrofolate(2-) -> 2-dehydropantoate + (6S)-5,6,7,8-tetrahydrofolate | cytosol | - | OXN02887 | -
UF01243_x: L-methionine:2-oxo-acid aminotransferase (2.6.1.88) | 2-oxoadipate(2-) + L-methionine zwitterion -> 4-methylthio-2-oxobutanoate + L-2-aminoadipate(1-) | peroxisome | - | - | -
UF01243_r: L-methionine:2-oxo-acid aminotransferase (2.6.1.88) | 2-oxoadipate(2-) + L-methionine zwitterion -> 4-methylthio-2-oxobutanoate + L-2-aminoadipate(1-) | endoplasmic reticulum | - | - | -
UF01244_m: L-methionine:2-oxo-acid aminotransferase (2.6.1.88) | 3-(4-hydroxyphenyl)pyruvate + L-methionine zwitterion -> 4-methylthio-2-oxobutanoate + L-tyrosine zwitterion | mitochondrion | - | - | -
UF01396_x: diphosphate:L-serine O-phosphotransferase (2.7.1.80) | diphosphate(3-) + L-serine zwitterion <-> H+ + phosphate + O-phosphonato-L-serine | peroxisome | - | - | -
UF01445_x: nucleoside-phosphate kinase (2.7.4.4) | CMP(2-) + dGTP(4-) <-> CDP(3-) + dGDP(3-) | peroxisome | - | - | -
UF01461_r: ATP:dTMP phosphotransferase (2.7.4.9|2.7.4.12) | ATP(4-) + dTMP(2-) <-> ADP(3-) + dTDP(3-) | endoplasmic reticulum | - | OXN09330 | -
UF01456_r: ATP:dADP phosphotransferase (2.7.4.6) | ATP(4-) + dADP(3-) <-> ADP(3-) + dATP(4-) | endoplasmic reticulum | - | OXN09334 | -
UF01429_r: nucleoside-phosphate kinase (2.7.4.4) | dATP(4-) + dTMP(2-) -> dADP(3-) + dTDP(3-) | endoplasmic reticulum | - | - | -
UF01508_r: acetoacetyl-CoA:acetate CoA-transferase (2.8.3.8) | acetoacetate + acetyl-CoA(4-) <-> acetoacetyl-CoA(4-) + acetate | endoplasmic reticulum | - | - | -
UF01511_r: Butanoyl-CoA:acetoacetate CoA-transferase (2.8.3.9) | acetoacetate + butyryl-CoA(4-) <-> acetoacetyl-CoA(4-) + butyrate | endoplasmic reticulum | - | - | -
UF01506_r: butanoyl-CoA:acetate CoA-transferase (2.8.3.8) | butyrate + acetyl-CoA(4-) <-> acetate + butyryl-CoA(4-) | endoplasmic reticulum | - | - | -
UF01777_r: N-Acetylputrescine acetylhydrolase (3.5.1.62) | N-acetylputrescinium(1+) + H2O <-> acetate + putrescine | endoplasmic reticulum | - | - | -
UF01040_r: acetyl-CoA:putrescine N-acetyltransferase (2.3.1.57) | acetyl-CoA(4-) + putrescine <-> N-acetylputrescinium(1+) + coenzyme A(4-) + H+ | endoplasmic reticulum | - | - | -
UF01665_m: adenosine-3'.5'-bisphosphate 3'-phosphohydrolase (3.1.3.7) | H2O + adenosine 3',5'-bismonophosphate(4-) -> AMP(2-) + phosphate | mitochondrion | - | OXN05310 or OXN02956 | -
UF01748_x: S-Adenosyl-L-homocysteine hydrolase (3.3.1.1) | S-adenosyl-L-homocysteine zwitterion + H2O + H+ <-> adenosine + L-homocysteine zwitterion | peroxisome | - | OXN07037 | -
UF01947_m: isocitrate glyoxylate-lyase (succinate-forming) (4.1.3.1) | isocitric acid -> glyoxylate + succinate(2-) | mitochondrion | - | OXN09115 | -
UF02093_x: propane-1.2-diol hydro-lyase (4.2.1.28) | Propane-1,2-dio -> propanal + H2O | peroxisome | - | - | -
UF02097_m: 2-Isopropylmalate hydro-lyase (4.2.1.33) | 3-Carboxy-3-hydroxy-4-methylpentanoate <-> 2-isopropylmaleate(2-) + H2O + H+ | mitochondrion | - | OXN03177 | -
UF02096_m: (2R,3S)-3-isopropylmalate hydro-lyase (2-isopropylmaleate-forming) (4.2.1.33) | 2-isopropylmaleate(2-) + H2O <-> 3-carboxy-2-hydroxy-4-methylpentanoate | mitochondrion | - | OXN03177 | -
UF02148_c: S-(hydroxymethyl)glutathione formaldehyde-lyase (glutathione-forming)(4.4.1.22) | formaldehyde + reduced glutathione -> S-(hydroxymethyl)glutathione(1-) + H+ | cytosol | - | - | -
UF02156_m: lactate racemase (5.1.2.1) | (S)-lactate <-> (R)-lactate | mitochondrion | - | - | -
UF01971_m: (R)-lactate hydro-lyase | (R)-lactate + H+ -> H2O + methylglyoxal | mitochondrion | - | - | -
UF02156_x: lactate racemase (5.1.2.1) | (S)-lactate <-> (R)-lactate | peroxisome | - | - | -
UF01971_x: (R)-lactate hydro-lyase | (R)-lactate + H+ -> H2O + methylglyoxal | peroxisome | - | - | -
UF02156_r: lactate racemase (5.1.2.1) | (S)-lactate <-> (R)-lactate | endoplasmic reticulum | - | - | -
UF02158_x: D-Ribulose-5-phosphate 3-epimerase (5.1.3.1) | D-ribulose 5-phosphate <-> D-xylulose 5-phosphate | peroxisome | - | OXN02701 | -
UF00863_x: sedoheptulose-7-phosphate:D-glyceraldehyde-3-phosphate glycolaldehyde transferase (2.2.1.1) | aldehydo-D-ribose 5-phosphate(2-) + D-xylulose 5-phosphate <-> sedoheptulose 7-phosphate(2-) + D-glyceraldehyde 3-phosphate(2-) | peroxisome | - | OXN10972 | -
UF02164_x: D-glyceraldehyde-3-phosphate aldose-ketose-isomerase (5.3.1.1) | glycerone phosphate <-> D-glyceraldehyde 3-phosphate(2-) | peroxisome | - | OXN07824 | -
UF02227_x: D-Ribose 1.5-phosphomutase (5.4.2.2|5.4.2.7) | alpha-D-ribose 1-phosphate(2-) <-> aldehydo-D-ribose 5-phosphate(2-) | peroxisome | - | OXN08158 | -
UF00806_M: Complex IV - Ferrocytochrome-c:oxygen oxidoreductase (1.7.2.1|1.9.3.1) | 4 ferrocytochrome c + 8 H+ + dioxygen -> 4 ferricytochrome c + 2 H2O + 4 H+ | mitochondrion | 7.1.1.9, 1.9.3.1 | - | -
UF02392_M: Complex III (7.1.1.8) | 2 ferricytochrome c + 4 H+ + ubiquinol-6 -> 2 ferrocytochrome c + 4 H+ + ubiquinone-6 | mitochondrion | 7.1.1.8, 1.10.2.2 | OXN05150 | -